AGORA2 Staphylococcus epidermidis VCU125: Purine catabolism
Organism: Staphylococcus epidermidis VCU125
13 reactions and 15 genes.

reaction | equation | compartment | EC | gene rule | PMID
5aizc decarboxylase | 5-amino-1-(5-phospho-D-ribosyl)imidazole-4-carboxylate + H+ -> 5-amino-1-(5-phospho-D-ribosyl)imidazole + CO2 | cytosol | 4.1.1.21 | (SEVCU125_RS02630 and SEVCU125_RS02635) or SEVCU125_RS02630 or SEVCU125_RS02635 | -
5-Hydroxyisourate amidohydrolase | 5-Hydroxyisourate + H2O <-> 5-Hydroxy-2-oxo-4-ureido-2,5-dihydro-1H-imidazole-5-carboxylate + H+ | cytosol | - | EQW00_RS08235 [WP_001830129.1] or SEVCU125_RS04965 | -
adenosine hydrolase | Adenosine + H2O -> Adenine + D-ribose | cytosol | 3.2.2.8 | SEVCU125_RS02670 | -
Purine-Nucleoside Phosphorylase (Deoxyadenosine) | 2-deoxyadenosine + phosphate <-> 2-Deoxy-D-ribose 1-phosphate + Adenine | cytosol | 2.4.2.1 | SEVCU125_RS09715 or deoD [WP_001829961.1] | -
Purine-Nucleoside Phosphorylase (Deoxyguanosine) | Deoxyguanosine + phosphate <-> 2-Deoxy-D-ribose 1-phosphate + Guanine | cytosol | 2.4.2.1, 2.4.2.4 | SEVCU125_RS09715 or deoD [WP_001829961.1] | -
Purine-Nucleoside Phosphorylase (Deoxyinosine) | Deoxyinosine + phosphate <-> 2-Deoxy-D-ribose 1-phosphate + Hypoxanthine | cytosol | 2.4.2.1, 2.4.2.4 | SEVCU125_RS09715 or deoD [WP_001829961.1] | -
Purine-Nucleoside Phosphorylase (Inosine) | Inosine + phosphate <-> Hypoxanthine + alpha-D-Ribose 1-phosphate | cytosol | 2.4.2.1, 2.4.2.15 | SEVCU125_RS09715 or deoD [WP_001829961.1] | -
Purine nucleoside:orthophosphate ribosyltransferase | Nebularine + phosphate <-> Purine + alpha-D-Ribose 1-phosphate | cytosol | - | deoD [WP_001829961.1] | -
Purine-Nucleoside Phosphorylase (Guanosine) | Guanosine + phosphate <-> Guanine + alpha-D-Ribose 1-phosphate | cytosol | 2.4.2.1, 2.4.2.15 | SEVCU125_RS09715 or deoD [WP_001829961.1] | -
Urate-3-ribonucleoside:orthophosphate D-ribosyltransferase | phosphate + Urate-3-ribonucleoside <-> alpha-D-Ribose 1-phosphate + Urate | cytosol | - | SEVCU125_RS09705 or WP_002489243.1 | -
Allantoate amidinohydrolase | allantoate + H2O <-> (-)-Ureidoglycolate + Urea | cytosol | 3.5.3.4 | hutG [WP_001831441.1] | -
xanthine phosphoribosyltransferase | 5-Phospho-alpha-D-ribose 1-diphosphate + Xanthine -> Diphosphate + Xanthosine 5-phosphate | cytosol | 2.4.2.22, 2.4.2.8 | 904341.3.904.peg | -
Xanthine phosphoribosyltransferase, reversible | Diphosphate + Xanthosine 5-phosphate <-> 5-Phospho-alpha-D-ribose 1-diphosphate + Xanthine | cytosol | 2.4.2.22, 2.4.2.8 | (hpt [WP_001832216.1] or SEVCU125_RS08970) or (xpt [WP_001829410.1] or SEVCU125_RS06625) | -

Genes: SEVCU125_RS02630, SEVCU125_RS02635, EQW00_RS08235, SEVCU125_RS04965, SEVCU125_RS02670, hutG, deoD, SEVCU125_RS09715, SEVCU125_RS09705, WP_002489243.1, 904341.3.904.peg, hpt, SEVCU125_RS08970, xpt, SEVCU125_RS06625